output_orthofinder_from_HS (PaulineGHG/aucomana): UMP biosynthesis III
Organism: an organism or community that the file does not name
5 reactions and 8 genes.

reaction | equation | compartment | EC | gene rule | PMID
carbamoyl-phosphate synthase | 2 ATP + hydrogencarbonate + L-glutamine + H2O → L-glutamate + carbamoyl phosphate + 2 ADP + phosphate + 2 H+ | cytosol | - | (c0040) or (c0041) | -
aspartate carbamoyltransferase | L-aspartate + carbamoyl phosphate ⇌ H+ + phosphate + N-carbamoyl-L-aspartate | cytosol | - | (c5344) or (c5345) | -
dihydroorotase, homodimeric type | (S)-dihydroorotate + H2O ⇌ H+ + N-carbamoyl-L-aspartate | cytosol | - | c1329 | -
orotate phosphoribosyltransferase | orotidine 5'-phosphate + diphosphate ⇌ 5-phospho-α-D-ribose 1-diphosphate + orotate | cytosol | - | c4466 | -
orotidine 5'-phosphate decarboxylase | H+ + orotidine 5'-phosphate → CO2 + UMP | cytosol | - | (c1750) or (c5285) | -